A KEGG organism pathway
Organism: Bacteroidetes bacterium (Prokaryotes > Bacteria > Bacteroidota > unclassified Bacteroidetes) (part 1 of 2)
Genes are placed on KEGG's reference pathway by orthology. The organism may not use every step.

## Reaction sequence 1
1. D-Glyceraldehyde 3-phosphate + Pyruvate <=> 1-Deoxy-D-xylulose 5-phosphate. Pyruvate + D-Glyceraldehyde 3-phosphate <=> 1-Deoxy-D-xylulose 5-phosphate + CO2 (R05636, EC 2.2.1.7). Catalysed by 1-deoxy-D-xylulose-5-phosphate synthase: AEM51_14175.
2. 1-Deoxy-D-xylulose 5-phosphate <=> 2-C-Methyl-D-erythritol 4-phosphate. 2-C-Methyl-D-erythritol 4-phosphate + NADP+ <=> 1-Deoxy-D-xylulose 5-phosphate + NADPH + H+ (R05688, EC 1.1.1.267). Catalysed by 1-deoxy-D-xylulose-5-phosphate reductoisomerase: AEM51_08775.
3. 2-C-Methyl-D-erythritol 4-phosphate <=> 4-(Cytidine 5'-diphospho)-2-C-methyl-D-erythritol. 2-C-Methyl-D-erythritol 4-phosphate + CTP <=> 4-(Cytidine 5'-diphospho)-2-C-methyl-D-erythritol + Diphosphate (R05633, EC 2.7.7.60). Catalysed by 2-C-methyl-D-erythritol 4-phosphate cytidylyltransferase: AEM51_09370.
4. 4-(Cytidine 5'-diphospho)-2-C-methyl-D-erythritol <=> 2-Phospho-4-(cytidine 5'-diphospho)-2-C-methyl-D-erythritol. 4-(Cytidine 5'-diphospho)-2-C-methyl-D-erythritol + ATP <=> 2-Phospho-4-(cytidine 5'-diphospho)-2-C-methyl-D-erythritol + ADP (R05634, EC 2.7.1.148). Catalysed by 4-diphosphocytidyl-2-C-methyl-D-erythritol kinase: AEM51_10345.
5. 2-Phospho-4-(cytidine 5'-diphospho)-2-C-methyl-D-erythritol <=> 2-C-Methyl-D-erythritol 2,4-cyclodiphosphate. 2-Phospho-4-(cytidine 5'-diphospho)-2-C-methyl-D-erythritol <=> 2-C-Methyl-D-erythritol 2,4-cyclodiphosphate + CMP (R05637, EC 4.6.1.12). Catalysed by 2-C-methyl-D-erythritol 2,4-cyclodiphosphate synthase: AEM51_11690.
6. 2-C-Methyl-D-erythritol 2,4-cyclodiphosphate <=> 1-Hydroxy-2-methyl-2-butenyl 4-diphosphate. 2-C-Methyl-D-erythritol 2,4-cyclodiphosphate + 2 Reduced ferredoxin <=> 1-Hydroxy-2-methyl-2-butenyl 4-diphosphate + H2O + 2 Oxidized ferredoxin (R08689, EC 1.17.7.1). Catalysed by (E)-4-hydroxy-3-methylbut-2-enyl-diphosphate synthase: AEM51_09215. Alternatively: 1-Hydroxy-2-methyl-2-butenyl 4-diphosphate + H2O + Oxidized flavodoxin <=> 2-C-Methyl-D-erythritol 2,4-cyclodiphosphate + Reduced flavodoxin (R10859, EC 1.17.7.3). Catalysed by (E)-4-hydroxy-3-methylbut-2-enyl-diphosphate synthase: AEM51_09215.
7. 1-Hydroxy-2-methyl-2-butenyl 4-diphosphate <=> Isopentenyl diphosphate. 1-Hydroxy-2-methyl-2-butenyl 4-diphosphate + 2 Reduced ferredoxin + 2 H+ <=> Isopentenyl diphosphate + 2 Oxidized ferredoxin + H2O (R05884, EC 1.17.7.4). Catalysed by 4-hydroxy-3-methylbut-2-en-1-yl diphosphate reductase: AEM51_13165.
8. Isopentenyl diphosphate <=> Dimethylallyl diphosphate (R01123, EC 5.3.3.2). Catalysed by isopentenyl-diphosphate Delta-isomerase: AEM51_00685.

## Reaction sequence 2 (genes listed for only part of it)
1. Geranylgeranyl diphosphate <=> Prephytoene diphosphate. 2 Geranylgeranyl diphosphate <=> Diphosphate + Prephytoene diphosphate (R02065, EC 2.5.1.32). Catalysed by 15-cis-phytoene synthase: AEM51_00695.
2. Prephytoene diphosphate <=> 15-cis-Phytoene. Prephytoene diphosphate <=> Diphosphate + 15-cis-Phytoene (R04218, EC 2.5.1.32). Catalysed by 15-cis-phytoene synthase: AEM51_00695.
3. 15-cis-Phytoene <=> 15,9'-dicis-Phytofluene. Reaction R09653. No gene is listed for this step.
4. 15,9'-dicis-Phytofluene <=> 9,15,9'-tricis-zeta-Carotene. Reaction R09654. No gene is listed for this step.
5. 9,15,9'-tricis-zeta-Carotene <=> 9,9'-dicis-zeta-Carotene. Reaction R09655. No gene is listed for this step.
6. 9,9'-dicis-zeta-Carotene <=> 7,9,9'-tricis-Neurosporene. Reaction R09656. No gene is listed for this step.
7. 7,9,9'-tricis-Neurosporene <=> 7,9,7',9'-tetracis-Lycopene. Reaction R09658. No gene is listed for this step.
8. 7,9,7',9'-tetracis-Lycopene <=> Lycopene. Reaction R07512. No gene is listed for this step.
9. From the product of step 2: 15-cis-Phytoene <=> all-trans-Phytofluene. 15-cis-Phytoene + Acceptor <=> all-trans-Phytofluene + Reduced acceptor (R09692, EC 1.3.99.28, 1.3.99.29, 1.3.99.31). Catalysed by phytoene desaturase: AEM51_00700.
10. all-trans-Phytofluene <=> all-trans-zeta-Carotene. all-trans-Phytofluene + Acceptor <=> all-trans-zeta-Carotene + Reduced acceptor (R04787, EC 1.3.99.28, 1.3.99.29, 1.3.99.31). Catalysed by phytoene desaturase: AEM51_00700.
11. all-trans-zeta-Carotene <=> all-trans-Neurosporene. all-trans-zeta-Carotene + Reduced acceptor + Oxygen <=> all-trans-Neurosporene + 2 H2O + Acceptor (R04798, EC 1.3.99.26, 1.3.99.28, 1.3.99.31). Catalysed by phytoene desaturase: AEM51_00700.
12. all-trans-Neurosporene <=> Lycopene. all-trans-Neurosporene + Reduced acceptor + Oxygen <=> Lycopene + Acceptor + 2 H2O (R04800, EC 1.3.99.26, 1.3.99.31). Catalysed by phytoene desaturase: AEM51_00700.

## Reaction sequence 3
1. D-Glucose 1-phosphate <=> dTDP-glucose. dTTP + D-Glucose 1-phosphate <=> Diphosphate + dTDP-glucose (R02328, EC 2.7.7.24). Catalysed by glucose-1-phosphate thymidylyltransferase: AEM51_00115, AEM51_00870, AEM51_01520.
2. dTDP-glucose <=> dTDP-4-oxo-6-deoxy-D-glucose. dTDP-glucose <=> dTDP-4-oxo-6-deoxy-D-glucose + H2O (R06513, EC 4.2.1.46). Catalysed by dTDP-glucose 4,6-dehydratase: AEM51_01525, AEM51_08310.
3. dTDP-4-oxo-6-deoxy-D-glucose <=> dTDP-4-dehydro-beta-L-rhamnose (R06514, EC 5.1.3.13). Catalysed by dTDP-4-dehydrorhamnose 3,5-epimerase: AEM51_09430.
4. dTDP-4-dehydro-beta-L-rhamnose <=> dTDP-L-rhamnose. dTDP-L-rhamnose + NADP+ <=> dTDP-4-dehydro-beta-L-rhamnose + NADPH + H+ (R02777, EC 1.1.1.133). Catalysed by dTDP-4-dehydrorhamnose reductase: AEM51_09795.

## Reaction sequence 4
1. Dimethylallyl diphosphate + Isopentenyl diphosphate <=> Geranyl diphosphate. Dimethylallyl diphosphate + Isopentenyl diphosphate <=> Diphosphate + Geranyl diphosphate (R01658, EC 2.5.1.1). Catalysed by geranylgeranyl diphosphate synthase, type II: AEM51_09245.
2. Geranyl diphosphate + Isopentenyl diphosphate <=> trans,trans-Farnesyl diphosphate. Geranyl diphosphate + Isopentenyl diphosphate <=> Diphosphate + trans,trans-Farnesyl diphosphate (R02003, EC 2.5.1.10). Catalysed by geranylgeranyl diphosphate synthase, type II: AEM51_09245.
3. trans,trans-Farnesyl diphosphate + Isopentenyl diphosphate <=> Geranylgeranyl diphosphate. trans,trans-Farnesyl diphosphate + Isopentenyl diphosphate <=> Diphosphate + Geranylgeranyl diphosphate (R02061, EC 2.5.1.29). Catalysed by geranylgeranyl diphosphate synthase, type II: AEM51_09245.

## Reaction sequence 5 (genes listed for only part of it)
1. GTP <=> 2,5-Diamino-6-(5-phospho-D-ribosylamino)pyrimidin-4(3H)-one. GTP + 4 H2O <=> Formate + 2,5-Diamino-6-(5-phospho-D-ribosylamino)pyrimidin-4(3H)-one + 2 Orthophosphate (R00425, EC 3.5.4.25). Catalysed by 3,4-dihydroxy 2-butanone 4-phosphate synthase / GTP cyclohydrolase II: AEM51_07870.
2. 2,5-Diamino-6-(5-phospho-D-ribosylamino)pyrimidin-4(3H)-one <=> 5-Amino-6-(5'-phosphoribosylamino)uracil. 2,5-Diamino-6-(5-phospho-D-ribosylamino)pyrimidin-4(3H)-one + H2O <=> 5-Amino-6-(5'-phosphoribosylamino)uracil + Ammonia (R03459, EC 3.5.4.26). Catalysed by diaminohydroxyphosphoribosylaminopyrimidine deaminase / 5-amino-6-(5-phosphoribosylamino)uracil reductase: AEM51_07205.
3. 5-Amino-6-(5'-phosphoribosylamino)uracil <=> 5-Amino-6-(5'-phospho-D-ribitylamino)uracil. 5-Amino-6-(5'-phospho-D-ribitylamino)uracil + NADP+ <=> 5-Amino-6-(5'-phosphoribosylamino)uracil + NADPH + H+ (R03458, EC 1.1.1.193). Catalysed by diaminohydroxyphosphoribosylaminopyrimidine deaminase / 5-amino-6-(5-phosphoribosylamino)uracil reductase: AEM51_07205.
4. 5-Amino-6-(5'-phospho-D-ribitylamino)uracil <=> 5-Amino-6-(1-D-ribitylamino)uracil. Reaction R07280. No gene is listed for this step.
5. New starting compound: D-Ribulose 5-phosphate <=> L-3,4-Dihydroxybutan-2-one 4-phosphate. D-Ribulose 5-phosphate <=> L-3,4-Dihydroxybutan-2-one 4-phosphate + Formate (R07281, EC 4.1.99.12). Catalysed by 3,4-dihydroxy 2-butanone 4-phosphate synthase / GTP cyclohydrolase II: AEM51_07870.
6. 5-Amino-6-(1-D-ribitylamino)uracil + L-3,4-Dihydroxybutan-2-one 4-phosphate <=> 6,7-Dimethyl-8-(D-ribityl)lumazine. 5-Amino-6-(1-D-ribitylamino)uracil + L-3,4-Dihydroxybutan-2-one 4-phosphate <=> 6,7-Dimethyl-8-(D-ribityl)lumazine + 2 H2O + Orthophosphate (R04457, EC 2.5.1.78). Catalysed by 6,7-dimethyl-8-ribityllumazine synthase: AEM51_13815.
7. 6,7-Dimethyl-8-(D-ribityl)lumazine <=> Riboflavin. 2 6,7-Dimethyl-8-(D-ribityl)lumazine <=> Riboflavin + 5-Amino-6-(1-D-ribitylamino)uracil (R00066, EC 2.5.1.9). Catalysed by riboflavin synthase: AEM51_06065.
8. Riboflavin <=> FMN. ATP + Riboflavin <=> ADP + FMN (R00549, EC 2.7.1.26). Catalysed by riboflavin kinase / FMN adenylyltransferase: AEM51_07585.
9. FMN <=> FAD. ATP + FMN <=> Diphosphate + FAD (R00161, EC 2.7.7.2). Catalysed by riboflavin kinase / FMN adenylyltransferase: AEM51_07585.

## Reaction sequence 6 (genes listed for only part of it)
1. L-Aspartate <=> 4-Phospho-L-aspartate. ATP + L-Aspartate <=> ADP + 4-Phospho-L-aspartate (R00480, EC 2.7.2.4). Catalysed by aspartate kinase: AEM51_03270.
2. 4-Phospho-L-aspartate <=> L-Aspartate 4-semialdehyde. L-Aspartate 4-semialdehyde + Orthophosphate + NADP+ <=> 4-Phospho-L-aspartate + NADPH + H+ (R02291, EC 1.2.1.11). Catalysed by aspartate-semialdehyde dehydrogenase: AEM51_13180.
3. L-Aspartate 4-semialdehyde <=> (2S,4S)-4-Hydroxy-2,3,4,5-tetrahydrodipicolinate. L-Aspartate 4-semialdehyde + Pyruvate <=> (2S,4S)-4-Hydroxy-2,3,4,5-tetrahydrodipicolinate + H2O (R10147, EC 4.3.3.7). Catalysed by 4-hydroxy-tetrahydrodipicolinate synthase: AEM51_05885.
4. (2S,4S)-4-Hydroxy-2,3,4,5-tetrahydrodipicolinate <=> 2,3,4,5-Tetrahydrodipicolinate. 2,3,4,5-Tetrahydrodipicolinate + NAD+ + H2O <=> (2S,4S)-4-Hydroxy-2,3,4,5-tetrahydrodipicolinate + NADH + H+ (R04198, EC 1.17.1.8). Catalysed by 4-hydroxy-tetrahydrodipicolinate reductase: AEM51_08955. Alternatively: 2,3,4,5-Tetrahydrodipicolinate + NADP+ + H2O <=> (2S,4S)-4-Hydroxy-2,3,4,5-tetrahydrodipicolinate + NADPH + H+ (R04199, EC 1.17.1.8). Catalysed by 4-hydroxy-tetrahydrodipicolinate reductase: AEM51_08955.
5. 2,3,4,5-Tetrahydrodipicolinate <=> LL-2,6-Diaminoheptanedioate. Reaction R07613. No gene is listed for this step.
6. LL-2,6-Diaminoheptanedioate <=> meso-2,6-Diaminoheptanedioate (R02735, EC 5.1.1.7). Catalysed by diaminopimelate epimerase: AEM51_10115.
7. meso-2,6-Diaminoheptanedioate <=> L-Lysine. meso-2,6-Diaminoheptanedioate <=> L-Lysine + CO2 (R00451, EC 4.1.1.20). Catalysed by diaminopimelate decarboxylase: AEM51_08910, AEM51_10135.

## Reaction sequence 7 (genes listed for only part of it)
1. Phosphoenolpyruvate + D-Erythrose 4-phosphate <=> 2-Dehydro-3-deoxy-D-arabino-heptonate 7-phosphate. Phosphoenolpyruvate + D-Erythrose 4-phosphate + H2O <=> 2-Dehydro-3-deoxy-D-arabino-heptonate 7-phosphate + Orthophosphate (R01826, EC 2.5.1.54). Catalysed by 3-deoxy-7-phosphoheptulonate synthase: AEM51_12500.
2. 2-Dehydro-3-deoxy-D-arabino-heptonate 7-phosphate <=> 3-Dehydroquinate. 2-Dehydro-3-deoxy-D-arabino-heptonate 7-phosphate <=> 3-Dehydroquinate + Orthophosphate (R03083, EC 4.2.3.4). Catalysed by 3-dehydroquinate synthase: AEM51_03360.
3. 3-Dehydroquinate <=> 3-Dehydroshikimate. 3-Dehydroquinate <=> 3-Dehydroshikimate + H2O (R03084, EC 4.2.1.10). Catalysed by 3-dehydroquinate dehydratase II: AEM51_12395.
4. 3-Dehydroshikimate <=> Shikimate. Reaction R02413. No gene is listed for this step.
5. Shikimate <=> Shikimate 3-phosphate. ATP + Shikimate <=> ADP + Shikimate 3-phosphate (R02412, EC 2.7.1.71). Catalysed by shikimate kinase: AEM51_02030.
6. Shikimate 3-phosphate <=> 5-O-(1-Carboxyvinyl)-3-phosphoshikimate. Phosphoenolpyruvate + Shikimate 3-phosphate <=> Orthophosphate + 5-O-(1-Carboxyvinyl)-3-phosphoshikimate (R03460, EC 2.5.1.19). Catalysed by 3-phosphoshikimate 1-carboxyvinyltransferase: AEM51_03355.
7. 5-O-(1-Carboxyvinyl)-3-phosphoshikimate <=> Chorismate. 5-O-(1-Carboxyvinyl)-3-phosphoshikimate <=> Chorismate + Orthophosphate (R01714, EC 4.2.3.5). Catalysed by chorismate synthase: AEM51_03340.

## Reaction sequence 8 (genes listed for only part of it)
1. Chorismate <=> Isochorismate. Reaction R01717. No gene is listed for this step.
2. Isochorismate <=> 2-Succinyl-5-enolpyruvyl-6-hydroxy-3-cyclohexene-1-carboxylate. Reaction R08165. No gene is listed for this step.
3. 2-Succinyl-5-enolpyruvyl-6-hydroxy-3-cyclohexene-1-carboxylate <=> (1R,6R)-6-Hydroxy-2-succinylcyclohexa-2,4-diene-1-carboxylate. Reaction R08166. No gene is listed for this step.
4. (1R,6R)-6-Hydroxy-2-succinylcyclohexa-2,4-diene-1-carboxylate <=> 2-Succinylbenzoate. 2-Succinylbenzoate + H2O <=> (1R,6R)-6-Hydroxy-2-succinylcyclohexa-2,4-diene-1-carboxylate (R04031, EC 4.2.1.113). Catalysed by o-succinylbenzoate synthase: AEM51_00090.
5. 2-Succinylbenzoate <=> 2-Succinylbenzoyl-CoA. ATP + 2-Succinylbenzoate + CoA <=> AMP + Diphosphate + 2-Succinylbenzoyl-CoA (R04030, EC 6.2.1.26). Catalysed by o-succinylbenzoate---CoA ligase: AEM51_12325.
6. 2-Succinylbenzoyl-CoA <=> 1,4-Dihydroxy-2-naphthoyl-CoA. 2-Succinylbenzoyl-CoA <=> 1,4-Dihydroxy-2-naphthoyl-CoA + H2O (R07263, EC 4.1.3.36). Catalysed by naphthoate synthase: AEM51_13740.
7. 1,4-Dihydroxy-2-naphthoyl-CoA <=> 1,4-Dihydroxy-2-naphthoate. 1,4-Dihydroxy-2-naphthoyl-CoA + H2O <=> 1,4-Dihydroxy-2-naphthoate + CoA (R07262, EC 3.1.2.28). Catalysed by 1,4-dihydroxy-2-naphthoyl-CoA hydrolase: AEM51_13395.
8. 1,4-Dihydroxy-2-naphthoate + all-trans-Polyprenyl diphosphate <=> Demethylmenaquinol. all-trans-Polyprenyl diphosphate + 1,4-Dihydroxy-2-naphthoate <=> Demethylmenaquinol + Diphosphate + CO2 (R10757, EC 2.5.1.74). Catalysed by 1,4-dihydroxy-2-naphthoate polyprenyltransferase: AEM51_00095, AEM51_12565.
9. Demethylmenaquinol <=> Menaquinol. Demethylmenaquinol + S-Adenosyl-L-methionine <=> Menaquinol + S-Adenosyl-L-homocysteine (R09736, EC 2.1.1.163). Catalysed by demethylmenaquinone methyltransferase / 2-methoxy-6-polyprenyl-1,4-benzoquinol methylase: AEM51_10585.

## Reaction sequence 9 (genes listed for only part of it)
1. L-Aspartate <=> 4-Phospho-L-aspartate. Reaction R00480 (AEM51_03270), as in step 1 of reaction sequence 6.
2. 4-Phospho-L-aspartate <=> L-Aspartate 4-semialdehyde. Reaction R02291 (AEM51_13180), as in step 2 of reaction sequence 6.
3. L-Aspartate 4-semialdehyde <=> L-Homoserine. L-Homoserine + NAD+ <=> L-Aspartate 4-semialdehyde + NADH + H+ (R01773, EC 1.1.1.3). Catalysed by homoserine dehydrogenase: AEM51_05615. Alternatively: L-Homoserine + NADP+ <=> L-Aspartate 4-semialdehyde + NADPH + H+ (R01775, EC 1.1.1.3). Catalysed by homoserine dehydrogenase: AEM51_05615.
4. L-Homoserine <=> O-Phospho-L-homoserine. Reaction R01771. No gene is listed for this step.
5. O-Phospho-L-homoserine <=> L-Threonine. O-Phospho-L-homoserine + H2O <=> L-Threonine + Orthophosphate (R01466, EC 4.2.3.1). Catalysed by threonine synthase: AEM51_13035.

## Reaction sequence 10 (genes listed for only part of it)
1. Acetyl-CoA + Oxaloacetate <=> Citrate. Citrate + CoA <=> Acetyl-CoA + H2O + Oxaloacetate (R00351, EC 2.3.3.1). Catalysed by citrate synthase: AEM51_11975.
2. Citrate <=> cis-Aconitate. Citrate <=> cis-Aconitate + H2O (R01325, EC 4.2.1.3). Catalysed by aconitate hydratase: AEM51_11885.
3. cis-Aconitate <=> Isocitrate. Isocitrate <=> cis-Aconitate + H2O (R01900, EC 4.2.1.3). Catalysed by aconitate hydratase: AEM51_11885.
4. Isocitrate <=> Glyoxylate. Reaction R00479. No gene is listed for this step.
5. Acetyl-CoA + Glyoxylate => (S)-Malate. Reaction R00472 or R00473 then R10612. No gene is listed for this step.
6. (S)-Malate <=> Oxaloacetate. (S)-Malate + NAD+ <=> Oxaloacetate + NADH + H+ (R00342, EC 1.1.1.37). Catalysed by malate dehydrogenase: AEM51_02085.

## Reaction sequence 11 (genes listed for only part of it)
1. L-Valine <=> 3-Methyl-2-oxobutanoic acid. L-Valine + 2-Oxoglutarate <=> 3-Methyl-2-oxobutanoic acid + L-Glutamate (R01214, EC 2.6.1.42). Catalysed by branched-chain amino acid aminotransferase: AEM51_07450, AEM51_10320.
2. 3-Methyl-2-oxobutanoic acid <=> 2-Dehydropantoate. 5,10-Methylenetetrahydrofolate + 3-Methyl-2-oxobutanoic acid + H2O <=> Tetrahydrofolate + 2-Dehydropantoate (R01226, EC 2.1.2.11). Catalysed by 3-methyl-2-oxobutanoate hydroxymethyltransferase: AEM51_04515.
3. 2-Dehydropantoate <=> (R)-Pantoate. Reaction R02472. No gene is listed for this step.
4. New starting compound: L-Aspartate <=> beta-Alanine. L-Aspartate <=> beta-Alanine + CO2 (R00489, EC 4.1.1.11). Catalysed by aspartate 1-decarboxylase: AEM51_12785.
5. (R)-Pantoate + beta-Alanine <=> Pantothenate. ATP + (R)-Pantoate + beta-Alanine <=> AMP + Diphosphate + Pantothenate (R02473, EC 6.3.2.1). Catalysed by pantoate--beta-alanine ligase: AEM51_12515.

## Reaction sequence 12 (genes listed for only part of it)
1. Lycopene <=> gamma-Carotene. Reaction R05341. No gene is listed for this step.
2. gamma-Carotene <=> beta-Carotene. Reaction R03824. No gene is listed for this step.
3. beta-Carotene <=> beta-Cryptoxanthin. beta-Carotene + 2 Reduced ferredoxin + H+ + Oxygen <=> beta-Cryptoxanthin + 2 Oxidized ferredoxin + H2O (R07558, EC 1.14.15.24). Catalysed by beta-carotene 3-hydroxylase: AEM51_00155.
4. beta-Cryptoxanthin <=> Zeaxanthin. beta-Cryptoxanthin + 2 Reduced ferredoxin + H+ + Oxygen <=> Zeaxanthin + 2 Oxidized ferredoxin + H2O (R07559, EC 1.14.15.24). Catalysed by beta-carotene 3-hydroxylase: AEM51_00155.

## Further reactions
3-Oxo-OPC8-CoA <=> OPC6-CoA. OPC6-CoA + Acetyl-CoA <=> CoA + 3-Oxo-OPC8-CoA (R07891, EC 2.3.1.16). Catalysed by acetyl-CoA acyltransferase: AEM51_04055.
3-Oxo-OPC6-CoA <=> OPC4-CoA. OPC4-CoA + Acetyl-CoA <=> CoA + 3-Oxo-OPC6-CoA (R07895, EC 2.3.1.16). Catalysed by acetyl-CoA acyltransferase: AEM51_04055.
3-Oxo-OPC4-CoA <=> (+)-7-Isojasmonic acid CoA. (+)-7-Isojasmonic acid CoA + Acetyl-CoA <=> CoA + 3-Oxo-OPC4-CoA (R07899, EC 2.3.1.16). Catalysed by acetyl-CoA acyltransferase: AEM51_04055.
Acetyl-CoA <=> Acetoacetyl-CoA. 2 Acetyl-CoA <=> CoA + Acetoacetyl-CoA (R00238, EC 2.3.1.16, 2.3.1.9). Catalysed by acetyl-CoA C-acetyltransferase: AEM51_07445; acetyl-CoA acyltransferase: AEM51_04055.
(S)-3-Methyl-2-oxopentanoic acid <=> L-Isoleucine. L-Isoleucine + 2-Oxoglutarate <=> (S)-3-Methyl-2-oxopentanoic acid + L-Glutamate (R02199, EC 2.6.1.42). Catalysed by branched-chain amino acid aminotransferase: AEM51_07450, AEM51_10320.
1-(5-Phospho-D-ribosyl)-ATP <=> Phosphoribosyl-AMP. 1-(5-Phospho-D-ribosyl)-ATP + H2O <=> Phosphoribosyl-AMP + Diphosphate (R04035, EC 3.6.1.31). Catalysed by phosphoribosyl-AMP cyclohydrolase / phosphoribosyl-ATP pyrophosphohydrolase: AEM51_13845.
Phosphoribosyl-AMP <=> 5-(5-Phospho-D-ribosylaminoformimino)-1-(5-phosphoribosyl)-imidazole-4-carboxamide. Phosphoribosyl-AMP + H2O <=> 5-(5-Phospho-D-ribosylaminoformimino)-1-(5-phosphoribosyl)-imidazole-4-carboxamide (R04037, EC 3.5.4.19). Catalysed by phosphoribosyl-AMP cyclohydrolase / phosphoribosyl-ATP pyrophosphohydrolase: AEM51_13845.
N-(5'-Phospho-D-1'-ribulosylformimino)-5-amino-1-(5''-phospho-D-ribosyl)-4-imidazolecarboxamide <=> D-erythro-1-(Imidazol-4-yl)glycerol 3-phosphate. N-(5'-Phospho-D-1'-ribulosylformimino)-5-amino-1-(5''-phospho-D-ribosyl)-4-imidazolecarboxamide + L-Glutamine <=> D-erythro-1-(Imidazol-4-yl)glycerol 3-phosphate + 1-(5'-Phosphoribosyl)-5-amino-4-imidazolecarboxamide + L-Glutamate (R04558, EC 4.3.2.10). Catalysed by imidazole glycerol-phosphate synthase subunit HisF: AEM51_01015, AEM51_13850; imidazole glycerol-phosphate synthase subunit HisH: AEM51_01010.
L-Glutamate <=> L-Glutamyl-tRNA(Glu). tRNA(Glu) + L-Glutamate + ATP <=> L-Glutamyl-tRNA(Glu) + Diphosphate + AMP (R05578, EC 6.1.1.17). Catalysed by glutamyl-tRNA synthetase: AEM51_13930.
Hydroxymethylbilane <=> Uroporphyrinogen III. Hydroxymethylbilane <=> Uroporphyrinogen III + H2O (R03165, EC 4.2.1.75). Catalysed by uroporphyrinogen-III synthase: AEM51_10555.
Glycine <=> L-Serine. 5,10-Methylenetetrahydrofolate + Glycine + H2O <=> Tetrahydrofolate + L-Serine (R00945, EC 2.1.2.1). Catalysed by glycine hydroxymethyltransferase: glyA (AEM51_00865).
Glycine <=> Ammonia. Glycine + Tetrahydrofolate + NAD+ <=> 5,10-Methylenetetrahydrofolate + Ammonia + CO2 + NADH + H+ (R01221, EC 1.4.1.27). Catalysed by glycine cleavage system P protein (glycine dehydrogenase): AEM51_03970; dihydrolipoyl dehydrogenase: AEM51_10635, AEM51_11925; glycine cleavage system T protein (aminomethyltransferase): AEM51_02645; glycine cleavage system H protein: AEM51_13375.
2-Methoxy-6-all-trans-polyprenyl-1,4-benzoquinol <=> 5-Methoxy-2-methyl-3-(all-trans-polyprenyl)benzene-1,4-diol. S-Adenosyl-L-methionine + 2-Methoxy-6-all-trans-polyprenyl-1,4-benzoquinol <=> S-Adenosyl-L-homocysteine + 5-Methoxy-2-methyl-3-(all-trans-polyprenyl)benzene-1,4-diol (R09737, EC 2.1.1.201). Catalysed by demethylmenaquinone methyltransferase / 2-methoxy-6-polyprenyl-1,4-benzoquinol methylase: AEM51_10585.
D-Fructose 6-phosphate <=> D-Mannose 6-phosphate. D-Mannose 6-phosphate <=> D-Fructose 6-phosphate (R00772, EC 5.3.1.8). Catalysed by mannose-6-phosphate isomerase: AEM51_06835; glucose/mannose-6-phosphate isomerase: AEM51_01515.
D-Mannose 6-phosphate <=> D-Mannose 1-phosphate (R01818, EC 5.4.2.8). Catalysed by phosphomannomutase: AEM51_09160.
D-Mannose 1-phosphate <=> GDP-mannose. GTP + D-Mannose 1-phosphate <=> Diphosphate + GDP-mannose (R00885, EC 2.7.7.13). Catalysed by mannose-1-phosphate guanylyltransferase: AEM51_02115, AEM51_06840.
Anthraniloyl-CoA <=> 2-Methylquinolin-4-ol. Anthraniloyl-CoA + 2 Malonyl-CoA <=> 2-Methylquinolin-4-ol + 3 CO2 + 3 CoA (R12049, EC 2.3.1.-). Catalysed by acyl carrier protein: AEM51_12970.
L-Methionine <=> S-Adenosyl-L-methionine. Orthophosphate + Diphosphate + S-Adenosyl-L-methionine <=> ATP + L-Methionine + H2O (R00177, EC 2.5.1.6). Catalysed by S-adenosylmethionine synthetase: AEM51_00645.
ADP-glucose <=> Amylose. ADP-glucose + Amylose <=> ADP + Amylose (R02421, EC 2.4.1.21). Catalysed by starch synthase: AEM51_12510.
Ammonia <=> L-Glutamine. ATP + L-Glutamate + Ammonia <=> ADP + Orthophosphate + L-Glutamine (R00253, EC 6.3.1.2). Catalysed by glutamine synthetase: AEM51_01725.
L-Glutamine <=> Carbamoyl phosphate. 2 ATP + L-Glutamine + HCO3- + H2O <=> 2 ADP + Orthophosphate + L-Glutamate + Carbamoyl phosphate (R00575, EC 6.3.5.5). Catalysed by carbamoyl-phosphate synthase large subunit: AEM51_08905, AEM51_14195; carbamoyl-phosphate synthase small subunit: AEM51_09650.
Chorismate <=> Anthranilate. Chorismate + Ammonia <=> Anthranilate + Pyruvate + H2O (R00985, EC 4.1.3.27). Catalysed by anthranilate synthase component II: AEM51_01315.
Chorismate <=> Anthranilate. Chorismate + L-Glutamine <=> Anthranilate + Pyruvate + L-Glutamate (R00986, EC 4.1.3.27). Catalysed by anthranilate synthase component II: AEM51_01315.
N-(5-Phospho-D-ribosyl)anthranilate <=> 1-(2-Carboxyphenylamino)-1-deoxy-D-ribulose 5-phosphate (R03509, EC 5.3.1.24). Catalysed by phosphoribosylanthranilate isomerase: AEM51_11650.
alpha-Carotene <=> Zeinoxanthin. alpha-Carotene + 2 Reduced ferredoxin + H+ + Oxygen <=> Zeinoxanthin + 2 Oxidized ferredoxin + H2O (R07530, EC 1.14.15.24). Catalysed by beta-carotene 3-hydroxylase: AEM51_00155.
Canthaxanthin <=> Phoenicoxanthin. Canthaxanthin + 2 Reduced ferredoxin + H+ + Oxygen <=> Phoenicoxanthin + 2 Oxidized ferredoxin + H2O (R07568, EC 1.14.15.24). Catalysed by beta-carotene 3-hydroxylase: AEM51_00155.
Phoenicoxanthin <=> Astaxanthin. Phoenicoxanthin + 2 Reduced ferredoxin + H+ + Oxygen <=> Astaxanthin + 2 Oxidized ferredoxin + H2O (R07572, EC 1.14.15.24). Catalysed by beta-carotene 3-hydroxylase: AEM51_00155.
Phenylpyruvate <=> L-Phenylalanine. L-Phenylalanine + 2-Oxoglutarate <=> Phenylpyruvate + L-Glutamate (R00694, EC 2.6.1.1). Catalysed by aspartate aminotransferase: AEM51_08500, AEM51_08750.
trans,trans-Farnesyl diphosphate <=> di-trans,poly-cis-Undecaprenyl diphosphate. trans,trans-Farnesyl diphosphate + 8 Isopentenyl diphosphate <=> di-trans,poly-cis-Undecaprenyl diphosphate + 8 Diphosphate (R06447, EC 2.5.1.31). Catalysed by undecaprenyl diphosphate synthase: AEM51_01280.
trans,trans-Farnesyl diphosphate <=> all-trans-Octaprenyl diphosphate. trans,trans-Farnesyl diphosphate + 5 Isopentenyl diphosphate <=> all-trans-Octaprenyl diphosphate + 5 Diphosphate (R09248, EC 2.5.1.90). Catalysed by octaprenyl-diphosphate synthase: AEM51_10970.
Acyl-carrier protein + Malonyl-CoA <=> Malonyl-[acyl-carrier protein]. Malonyl-CoA + Acyl-carrier protein <=> CoA + Malonyl-[acyl-carrier protein] (R01626, EC 2.3.1.39). Catalysed by [acyl-carrier-protein] S-malonyltransferase: AEM51_09465.
Acetyl-CoA <=> Malonyl-CoA. ATP + Acetyl-CoA + HCO3- <=> ADP + Orthophosphate + Malonyl-CoA (R00742, EC 6.4.1.2). Catalysed by acetyl-CoA carboxylase, biotin carboxylase subunit: AEM51_05490, AEM51_09415; acetyl-CoA carboxylase carboxyl transferase subunit alpha: AEM51_01595; acetyl-CoA carboxylase carboxyl transferase subunit beta: AEM51_00720; acetyl-CoA carboxylase biotin carboxyl carrier protein: AEM51_09410.

This pathway is Biosynthesis of secondary metabolites - Bacteroidetes bacterium.
KEGG pathway bbau01110
Class: Pathway map
